Peptidoglycan biosynthesis - Candidatus Kinetoplastidibacterium crithidiae (ex Angomonas deanei ATCC 30255)
KEGG pathway kci00550
Organism: Candidatus Kinetoplastidibacterium crithidiae (ex Angomonas deanei ATCC 30255) (Prokaryotes > Bacteria > Betaproteobacteria > Kinetoplastidibacterium)
The steps and any description are KEGG's general ones. This genome's genes are matched to them by orthology.
Class: Metabolism > Glycan biosynthesis and metabolism

## Reactions
  UDP-N-acetyl-alpha-D-glucosamine => UDP-N-acetyl-3-(1-carboxyvinyl)-D-glucosamine. Phosphoenolpyruvate + UDP-N-acetyl-alpha-D-glucosamine <=> UDP-N-acetyl-3-(1-carboxyvinyl)-D-glucosamine + Orthophosphate (R00660, EC 2.5.1.7). Catalysed by UDP-N-acetylglucosamine 1-carboxyvinyltransferase: murA (CKCE_0635).
  UDP-N-acetyl-3-(1-carboxyvinyl)-D-glucosamine => UDP-N-acetylmuramate. UDP-N-acetylmuramate + NAD+ <=> UDP-N-acetyl-3-(1-carboxyvinyl)-D-glucosamine + NADH + H+ (R03191, EC 1.3.1.98). Catalysed by UDP-N-acetylmuramate dehydrogenase: CKCE_0082.
  UDP-N-acetylmuramate => UDP-N-acetylmuramoyl-L-alanine. ATP + UDP-N-acetylmuramate + L-Alanine <=> ADP + Orthophosphate + UDP-N-acetylmuramoyl-L-alanine (R03193, EC 6.3.2.8). Catalysed by UDP-N-acetylmuramate--alanine ligase: murC (CKCE_0042).
  UDP-N-acetylmuramoyl-L-alanine => UDP-N-acetylmuramoyl-L-alanyl-D-glutamate. ATP + UDP-N-acetylmuramoyl-L-alanine + D-Glutamate <=> ADP + Orthophosphate + UDP-N-acetylmuramoyl-L-alanyl-D-glutamate (R02783, EC 6.3.2.9). Catalysed by UDP-N-acetylmuramoylalanine--D-glutamate ligase: murD (CKCE_0040).
  UDPMurNAc(oyl-L-Ala-D-gamma-Glu-L-Lys-D-Ala-D-Ala) + di-trans,poly-cis-Undecaprenyl phosphate => MurAc(oyl-L-Ala-D-gamma-Glu-L-Lys-D-Ala-D-Ala)-diphospho-undecaprenol. UDPMurNAc(oyl-L-Ala-D-gamma-Glu-L-Lys-D-Ala-D-Ala) + di-trans,poly-cis-Undecaprenyl phosphate <=> UMP + MurAc(oyl-L-Ala-D-gamma-Glu-L-Lys-D-Ala-D-Ala)-diphospho-undecaprenol (R05629, EC 2.7.8.13). Catalysed by phospho-N-acetylmuramoyl-pentapeptide-transferase: CKCE_0039.
  MurAc(oyl-L-Ala-D-gamma-Glu-L-Lys-D-Ala-D-Ala)-diphospho-undecaprenol => Undecaprenyl-diphospho-N-acetylmuramoyl-(N-acetylglucosamine)-L-alanyl-gamma-D-glutamyl-L-lysyl-D-alanyl-D-alanine. MurAc(oyl-L-Ala-D-gamma-Glu-L-Lys-D-Ala-D-Ala)-diphospho-undecaprenol + UDP-N-acetyl-alpha-D-glucosamine <=> Undecaprenyl-diphospho-N-acetylmuramoyl-(N-acetylglucosamine)-L-alanyl-gamma-D-glutamyl-L-lysyl-D-alanyl-D-alanine + UDP (R05662, EC 2.4.1.227). Catalysed by UDP-N-acetylglucosamine--N-acetylmuramyl-(pentapeptide) pyrophosphoryl-undecaprenol N-acetylglucosamine transferase: murG (CKCE_0041).
  UDP-N-acetylmuramoyl-L-alanyl-D-glutamate => UDP-N-acetylmuramoyl-L-alanyl-gamma-D-glutamyl-meso-2,6-diaminopimelate. ATP + UDP-N-acetylmuramoyl-L-alanyl-D-glutamate + meso-2,6-Diaminoheptanedioate <=> ADP + Orthophosphate + UDP-N-acetylmuramoyl-L-alanyl-gamma-D-glutamyl-meso-2,6-diaminopimelate (R02788, EC 6.3.2.13). Catalysed by MurE/MurF fusion protein: murE (CKCE_0038).
  UDP-N-acetylmuramoyl-L-alanyl-gamma-D-glutamyl-meso-2,6-diaminopimelate + D-Alanyl-D-alanine => UDP-N-acetylmuramoyl-L-alanyl-D-glutamyl-6-carboxy-L-lysyl-D-alanyl-D-alanine. ATP + UDP-N-acetylmuramoyl-L-alanyl-gamma-D-glutamyl-meso-2,6-diaminopimelate + D-Alanyl-D-alanine <=> ADP + Orthophosphate + UDP-N-acetylmuramoyl-L-alanyl-D-glutamyl-6-carboxy-L-lysyl-D-alanyl-D-alanine (R04617, EC 6.3.2.10). Catalysed by MurE/MurF fusion protein: murE.
  UDP-N-acetylmuramoyl-L-alanyl-D-glutamyl-6-carboxy-L-lysyl-D-alanyl-D-alanine + di-trans,poly-cis-Undecaprenyl phosphate => Undecaprenyl-diphospho-N-acetylmuramoyl-L-alanyl-D-glutamyl-meso-2,6-diaminopimeloyl-D-alanyl-D-alanine. UDP-N-acetylmuramoyl-L-alanyl-D-glutamyl-6-carboxy-L-lysyl-D-alanyl-D-alanine + di-trans,poly-cis-Undecaprenyl phosphate <=> UMP + Undecaprenyl-diphospho-N-acetylmuramoyl-L-alanyl-D-glutamyl-meso-2,6-diaminopimeloyl-D-alanyl-D-alanine (R05630, EC 2.7.8.13). Catalysed by phospho-N-acetylmuramoyl-pentapeptide-transferase: CKCE_0039.
  Undecaprenyl-diphospho-N-acetylmuramoyl-L-alanyl-D-glutamyl-meso-2,6-diaminopimeloyl-D-alanyl-D-alanine => Undecaprenyl-diphospho-N-acetylmuramoyl-(N-acetylglucosamine)-L-alanyl-D-glutamyl-meso-2,6-diaminopimeloyl-D-alanyl-D-alanine. Undecaprenyl-diphospho-N-acetylmuramoyl-L-alanyl-D-glutamyl-meso-2,6-diaminopimeloyl-D-alanyl-D-alanine + UDP-N-acetyl-alpha-D-glucosamine <=> Undecaprenyl-diphospho-N-acetylmuramoyl-(N-acetylglucosamine)-L-alanyl-D-glutamyl-meso-2,6-diaminopimeloyl-D-alanyl-D-alanine + UDP (R05032, EC 2.4.1.227). Catalysed by UDP-N-acetylglucosamine--N-acetylmuramyl-(pentapeptide) pyrophosphoryl-undecaprenol N-acetylglucosamine transferase: murG.
  UDP-N-acetyl-3-(1-carboxyvinyl)-D-glucosamine => UDP-N-acetylmuramate. UDP-N-acetylmuramate + NADP+ <=> UDP-N-acetyl-3-(1-carboxyvinyl)-D-glucosamine + NADPH + H+ (R03192, EC 1.3.1.98). Catalysed by UDP-N-acetylmuramate dehydrogenase: CKCE_0082.
  D-Alanine <=> D-Alanyl-D-alanine. ATP + 2 D-Alanine <=> ADP + Orthophosphate + D-Alanyl-D-alanine (R01150, EC 6.3.2.4). Catalysed by D-alanine-D-alanine ligase: CKCE_0043.
  trans,trans-Farnesyl diphosphate => di-trans,poly-cis-Undecaprenyl diphosphate. trans,trans-Farnesyl diphosphate + 8 Isopentenyl diphosphate <=> di-trans,poly-cis-Undecaprenyl diphosphate + 8 Diphosphate (R06447, EC 2.5.1.31). Catalysed by undecaprenyl diphosphate synthase: uppS (CKCE_0303).
  di-trans,poly-cis-Undecaprenyl diphosphate => di-trans,poly-cis-Undecaprenyl phosphate. di-trans,poly-cis-Undecaprenyl diphosphate + H2O <=> di-trans,poly-cis-Undecaprenyl phosphate + Orthophosphate (R05627, EC 3.6.1.27). Catalysed by undecaprenyl-diphosphatase: bacA (CKCE_0775).

## Other genes on the map
  CKCE_0556: penicillin-binding protein 1A [K05366; EC 2.4.99.28, 3.4.16.4]
  mrdB (CKCE_0518): rod shape determining protein RodA [K05837; EC 2.4.99.28]
  mrdA (CKCE_0519): penicillin-binding protein 2 [K05515; EC 3.4.16.4]
  CKCE_0542: penicillin-binding protein precursor [K07258; EC 3.4.16.4]
